Cardiolipin Biosynthesis CL(16:1(9Z)/18:2(9Z,12Z)/22:5(4Z,7Z,10Z,13Z,16Z)/22:5(7Z,10Z,13Z,16Z,19Z)) (SMP0027763, PW028640)

Organism: Homo sapiens
Category: Metabolic

Description:
Cardiolipin (CL) is an important component of the inner mitochondrial membrane where it constitutes about 20% of the total lipid composition. It is essential for the optimal function of numerous enzymes that are involved in mitochondrial energy metabolism. (Wikipedia) Cardiolipin biosynthesis occurs mainly in the mitochondria, but there also exists an alternative synthesis route for CDP-diacylglycerol that takes place in the endoplasmic reticulum. This second route may supplement this pathway. All membrane-localized enzymes are coloured dark green in the image. First, dihydroxyacetone phosphate (or glycerone phosphate) from glycolysis is used by the cytosolic enzyme glycerol-3-phosphate dehydrogenase [NAD(+)] to synthesize sn-glycerol 3-phosphate. Second, the mitochondrial outer membrane enzyme glycerol-3-phosphate acyltransferase esterifies an acyl-group to the sn-1 position of sn-glycerol 3-phosphate to form 1-acyl-sn-glycerol 3-phosphate (lysophosphatidic acid or LPA). Third, the enzyme 1-acyl-sn-glycerol-3-phosphate acyltransferase converts LPA into phosphatidic acid (PA or 1,2-diacyl-sn-glycerol 3-phosphate) by esterifying an acyl-group to the sn-2 position of the glycerol backbone. PA is then transferred to the inner mitochondrial membrane to continue cardiolipin synthesis. Fourth, magnesium-dependent phosphatidate cytidylyltransferase catalyzes the conversion of PA into CDP-diacylglycerol. Fifth, CDP-diacylglycerol--glycerol-3-phosphate 3-phosphatidyltransferase synthesizes phosphatidylglycerophosphate (PGP). Sixth, phosphatidylglycerophosphatase and protein-tyrosine phosphatase dephosphorylates PGP to form phosphatidylglycerol (PG). Last, cardiolipin synthase catalyzes the synthesis of cardiolipin by transferring a phosphatidyl group from a second CDP-diacylglycerol to PG. It requires a divalent metal cation cofactor.

Steps:
1. NADH + Dihydroxyacetone phosphate + Hydrogen Ion => NAD + Glycerol 3-phosphate; catalysed by Glycerol-3-phosphate dehydrogenase [NAD(+)], cytoplasmic (GPD1)
2. Palmitoleyl-CoA + Glycerol 3-phosphate => Coenzyme A + LPA(16:1(9Z)/0:0); catalysed by Glycerol-3-phosphate acyltransferase 1, mitochondrial (GPAM)
3. Linoleoyl-CoA + LPA(16:1(9Z)/0:0) => Coenzyme A + PA(16:1(9Z)/18:2(9Z,12Z)); catalysed by 1-acyl-sn-glycerol-3-phosphate acyltransferase epsilon (AGPAT5)
4. PA(16:1(9Z)/18:2(9Z,12Z)) + Cytidine triphosphate => Pyrophosphate + CDP-DG(16:1(9Z)/18:2(9Z,12Z)); catalysed by Phosphatidate cytidylyltransferase 2 (CDS2); EC 2.7.7.41
5. CDP-DG(16:1(9Z)/18:2(9Z,12Z)) + Glycerol 3-phosphate => Cytidine monophosphate + PGP(16:1(9Z)/18:2(9Z,12Z)); catalysed by CDP-diacylglycerol--glycerol-3-phosphate 3-phosphatidyltransferase, mitochondrial (PGS1); EC 2.7.8.5
6. Water + PGP(16:1(9Z)/18:2(9Z,12Z)) => PG(16:1(9Z)/18:2(9Z,12Z)) + Phosphate; catalysed by Phosphatidylglycerophosphatase and protein-tyrosine phosphatase 1 (PTPMT1)
7. PG(16:1(9Z)/18:2(9Z,12Z)) + CDP-DG(22:5(4Z,7Z,10Z,13Z,16Z)/22:5(7Z,10Z,13Z,16Z,19Z)) => Cytidine monophosphate + CL(16:1(9Z)/18:2(9Z,12Z)/22:5(4Z,7Z,10Z,13Z,16Z)/22:5(7Z,10Z,13Z,16Z,19Z)); catalysed by Cardiolipin synthase (CRLS1)

Linked pathways:
Glycolysis via Dihydroxyacetone phosphate

Proteins:
Phosphatidate cytidylyltransferase 2 (CDS2, O95674); Cardiolipin synthase (CRLS1, Q9UJA2); CDP-diacylglycerol--glycerol-3-phosphate 3-phosphatidyltransferase, mitochondrial (PGS1, Q32NB8); Glycerol-3-phosphate acyltransferase 1, mitochondrial (GPAM, Q9HCL2); Glycerol-3-phosphate dehydrogenase [NAD(+)], cytoplasmic (GPD1, P21695); Phosphatidylglycerophosphatase and protein-tyrosine phosphatase 1 (PTPMT1, Q8WUK0); 1-acyl-sn-glycerol-3-phosphate acyltransferase epsilon (AGPAT5, Q9NUQ2)

Metabolites:
CDP-DG(16:1(9Z)/18:2(9Z,12Z)); CDP-DG(22:5(4Z,7Z,10Z,13Z,16Z)/22:5(7Z,10Z,13Z,16Z,19Z)); CL(16:1(9Z)/18:2(9Z,12Z)/22:5(4Z,7Z,10Z,13Z,16Z)/22:5(7Z,10Z,13Z,16Z,19Z)); Coenzyme A; Cytidine monophosphate; Cytidine triphosphate; Dihydroxyacetone phosphate; Glycerol 3-phosphate; Hydrogen Ion; LPA(16:1(9Z)/0:0); Linoleoyl-CoA; NAD; NADH; PA(16:1(9Z)/18:2(9Z,12Z)); PG(16:1(9Z)/18:2(9Z,12Z)); PGP(16:1(9Z)/18:2(9Z,12Z)); Palmitoleyl-CoA; Phosphate; Pyrophosphate; Water

References:
PMID 16678169, PMID 21173190, PMID 22409430, PMID 18238778, PMID 16460752, PMID 24549054, PMID 7772607, PMID 14702039, PMID 17974005